Cardiolipin Biosynthesis CL(i-12:0/a-13:0/i-14:0/i-22:0)[rac] (SMP0357058)

Organism: Homo sapiens
Category: Metabolite Pathway / Metabolic

Reactions among these elements:
1. Dihydroxyacetone phosphate + NADH => Glycerol 3-phosphate + NAD; enzyme: Glycerol-3-phosphate dehydrogenase [NAD(+)], cytoplasmic (GPD1)
2. Isododecanoyl-CoA + Glycerol 3-phosphate => Coenzyme A + LysoPA(i-12:0/0:0); enzyme: Glycerol-3-phosphate acyltransferase (GPAM)
3. LysoPA(i-12:0/0:0) + Anteisotridecanoyl-CoA => PA(i-12:0/a-13:0) + Coenzyme A; enzyme: 1-Acyl-sn-glycerol-3-phosphate acyltransferase epsilon (AGPAT5)
4. Cytidine triphosphate + PA(i-12:0/a-13:0) => Pyrophosphate + CDP-DG(i-12:0/a-13:0); enzyme: Phosphatidate cytidylyltransferase 2 (CDS2)
5. CDP-DG(i-12:0/a-13:0) + Glycerol 3-phosphate => PGP(i-12:0/a-13:0) + Cytidine monophosphate; enzyme: CDP-diacylglycerol--glycerol-3-phosphate 3-phosphatidyltransferase, mitochondrial (PGS1)

Proteins:
Glycerol-3-phosphate dehydrogenase [NAD(+)], cytoplasmic (GPD1, P21695); 1-Acyl-sn-glycerol-3-phosphate acyltransferase epsilon (AGPAT5, Q9NUQ2); Phosphatidate cytidylyltransferase 2 (CDS2, O95674); CDP-diacylglycerol--glycerol-3-phosphate 3-phosphatidyltransferase, mitochondrial (PGS1, Q32NB8); Phosphatidylglycerophosphatase and protein-tyrosine phosphatase 1 (PTPMT1, Q8WUK0); Cardiolipin synthase (CRLS1, Q9UJA2); Glycerol-3-phosphate acyltransferase

Genes in the diagram:
GPAM

Metabolites:
Anteisotridecanoyl-CoA; CDP-DG(i-12:0/a-13:0); CDP-DG(i-14:0/i-22:0); Coenzyme A; Cytidine monophosphate; Cytidine triphosphate; Dihydroxyacetone phosphate; Glycerol 3-phosphate; Hydrogen Ion; Isododecanoyl-CoA; LysoPA(i-12:0/0:0); NAD; NADH; PA(i-12:0/a-13:0); PG(16:0/16:0); PGP(i-12:0/a-13:0); Phosphate; Pyrophosphate; Water

Description:
Cardiolipin (CL) is an important component of the inner mitochondrial membrane where it constitutes about 20% of the total lipid composition. It is essential for the optimal function of numerous enzymes that are involved in mitochondrial energy metabolism (Wikipedia). Cardiolipin biosynthesis occurs mainly in the mitochondria, but there also exists an alternative synthesis route for CDP-diacylglycerol that takes place in the endoplasmic reticulum. This second route may supplement this pathway. All membrane-localized enzymes are coloured dark green in the image. First, dihydroxyacetone phosphate (or glycerone phosphate) from glycolysis is used by the cytosolic enzyme glycerol-3-phosphate dehydrogenase [NAD(+)] to synthesize sn-glycerol 3-phosphate. Second, the mitochondrial outer membrane enzyme glycerol-3-phosphate acyltransferase esterifies an acyl-group to the sn-1 position of sn-glycerol 3-phosphate to form 1-acyl-sn-glycerol 3-phosphate (lysophosphatidic acid or LPA). Third, the enzyme 1-acyl-sn-glycerol-3-phosphate acyltransferase converts LPA into phosphatidic acid (PA or 1,2-diacyl-sn-glycerol 3-phosphate) by esterifying an acyl-group to the sn-2 position of the glycerol backbone. PA is then transferred to the inner mitochondrial membrane to continue cardiolipin synthesis. Fourth, magnesium-dependent phosphatidate cytidylyltransferase catalyzes the conversion of PA into CDP-diacylglycerol. Fifth, CDP-diacylglycerol--glycerol-3-phosphate 3-phosphatidyltransferase synthesizes phosphatidylglycerophosphate (PGP). Sixth, phosphatidylglycerophosphatase and protein-tyrosine phosphatase dephosphorylates PGP to form phosphatidylglycerol (PG). Last, cardiolipin synthase catalyzes the synthesis of cardiolipin by transferring a phosphatidyl group from a second CDP-diacylglycerol to PG. It requires a divalent metal cation cofactor.

References:
PMID 16678169, PMID 21173190, PMID 22409430, PMID 16460752, PMID 24549054, PMID 7772607, PMID 14702039, PMID 17974005